Folate biosynthesis in an organism or community that the file does not name
Subsystem of bin49.fa_assembly.RAST.mdl (vicru93/Community-scale-metabolic-modelling-in-AD), a genome-scale metabolic model of an organism or community that the file does not name. It holds 4 reactions and 7 genes.
The model file names no subsystems; reactions are grouped by the subsystem or pathway that their identifiers have in BiGG, VMH, KEGG or MetaCyc, so a group may be only a fragment of its pathway.

1. 2,5-Diaminopyrimidine nucleoside triphosphate mutase (rxn03421_c0), EC 3.5.4.16
   2,5-Diaminopyrimidine nucleoside triphosphate <-> 2,5-Diamino-6-(5'-triphosphoryl-3',4'-trihydroxy-2'-oxopentyl)- amino-4-oxopyrimidine  (cytosol)
   Genes: bin49.fa_assembly.RAST.CDS.26 and bin49.fa_assembly.RAST.CDS.26_mRNA
   KEGG R05048; MetaNetX MNXR105383

2. 2-Amino-4-hydroxy-6-(erythro-1,2,3-trihydroxypropyl) dihydropteridine triphosphate hydrolase (rxn03174_c0), EC 3.5.4.16
   2,5-Diamino-6-(5'-triphosphoryl-3',4'-trihydroxy-2'-oxopentyl)- amino-4-oxopyrimidine -> H2O + 7,8-Dihydroneopterin 3'-triphosphate  (cytosol)
   Genes: bin49.fa_assembly.RAST.CDS.763
   KEGG R04639; MetaNetX MNXR105370

3. 6-carboxy-5,6,7,8-tetrahydropterin ammonia-lyase (rxn39964_c0), EC 4.3.99.3
   H+ + 2-amino-4-oxo-3,4,5,6,7,8-hexahydropteridine-6-carboxylate -> NH3 + 2-amino-4-oxo-4,7-dihydro-3H-pyrrolo[2,3-d]pyrimidine-5-carboxylate  (cytosol)
   Genes: bin49.fa_assembly.RAST.CDS.1811 and bin49.fa_assembly.RAST.CDS.1811_mRNA
   Rhea 27975; KEGG R10002; MetaNetX MNXR96522

4. 7-carboxy-7-carbaguanine:ammonia ligase (ADP-forming) (rxn16824_c0), EC 6.3.4.20
   ATP + NH3 + 2-amino-4-oxo-4,7-dihydro-3H-pyrrolo[2,3-d]pyrimidine-5-carboxylate -> H2O + ADP + Phosphate + H+ + 7-Cyano-7-deazaguanine  (cytosol)
   Genes: bin49.fa_assembly.RAST.CDS.386_mRNA and bin49.fa_assembly.RAST.CDS.386
   Rhea 27983; KEGG R09978; MetaNetX MNXR96492

Genes: bin49.fa_assembly.RAST.CDS.763, bin49.fa_assembly.RAST.CDS.26, bin49.fa_assembly.RAST.CDS.26_mRNA, bin49.fa_assembly.RAST.CDS.386_mRNA, bin49.fa_assembly.RAST.CDS.386, bin49.fa_assembly.RAST.CDS.1811, bin49.fa_assembly.RAST.CDS.1811_mRNA